# Microbial metabolism in diverse environments - Mycobacterium dioxanotrophicus (part 2 of 3)
KEGG pathway mdx01120
Organism: Mycobacterium dioxanotrophicus (Prokaryotes > Bacteria > Actinomycetota > Mycobacterium)
Derived from the reference map by orthology, which does not show that the pathway is active here.

Further reactions
  10-Formyltetrahydrofolate <=> 5,10-Methenyltetrahydrofolate. 5,10-Methenyltetrahydrofolate + H2O <=> 10-Formyltetrahydrofolate + H+ (R01655, EC 3.5.4.9). Catalysed by methylenetetrahydrofolate dehydrogenase (NADP+) / methenyltetrahydrofolate cyclohydrolase: BTO20_27125.
  5,10-Methenyltetrahydrofolate <=> 5,10-Methylenetetrahydrofolate. 5,10-Methylenetetrahydrofolate + NADP+ <=> 5,10-Methenyltetrahydrofolate + NADPH (R01220, EC 1.5.1.5). Catalysed by methylenetetrahydrofolate dehydrogenase (NADP+) / methenyltetrahydrofolate cyclohydrolase: BTO20_27125.
  5,10-Methylenetetrahydrofolate <=> 5-Methyltetrahydrofolate. 5-Methyltetrahydrofolate + NAD+ <=> 5,10-Methylenetetrahydrofolate + NADH + H+ (R07168, EC 1.5.1.54). Catalysed by methylenetetrahydrofolate reductase (NADH): BTO20_00815.
  5-Aminopentanal <=> 5-Aminopentanoate. 5-Aminopentanal + NAD+ + H2O <=> 5-Aminopentanoate + NADH + H+ (R12215, EC 1.2.1.19). Catalysed by aminobutyraldehyde dehydrogenase: BTO20_19395.
  Maleic acid <=> Fumarate (R01087, EC 5.2.1.1). Catalysed by maleate isomerase: BTO20_28215.
  2-Hydroxycyclohexane-1-carbonyl-CoA <=> 2-Oxocyclohexane-1-carbonyl-CoA. 2-Hydroxycyclohexane-1-carbonyl-CoA + NAD+ <=> 2-Oxocyclohexane-1-carbonyl-CoA + NADH + H+ (R05582, EC 1.1.1.-). Catalysed by 2-hydroxycyclohexanecarboxyl-CoA dehydrogenase: BTO20_01370, BTO20_10760, BTO20_37240, BTO20_38180.
  2-Dehydro-3-deoxy-D-gluconate <=> 2-Dehydro-3-deoxy-6-phospho-D-gluconate. ATP + 2-Dehydro-3-deoxy-D-gluconate <=> ADP + 2-Dehydro-3-deoxy-6-phospho-D-gluconate (R01541, EC 2.7.1.45). Catalysed by 2-dehydro-3-deoxygluconokinase: BTO20_14495, BTO20_30240.
  3-Oxopropanoate <=> Acetyl-CoA. 3-Oxopropanoate + CoA + NAD+ <=> Acetyl-CoA + CO2 + NADH + H+ (R00705, EC 1.2.1.18, 1.2.1.27). Catalysed by malonate-semialdehyde dehydrogenase (acetylating) / methylmalonate-semialdehyde dehydrogenase: BTO20_07830, BTO20_23110, BTO20_28100.
  3-Oxopropanoate <=> Acetyl-CoA. 3-Oxopropanoate + CoA + NADP+ <=> Acetyl-CoA + CO2 + NADPH + H+ (R00706, EC 1.2.1.18). Catalysed by malonate-semialdehyde dehydrogenase (acetylating) / methylmalonate-semialdehyde dehydrogenase: BTO20_07830, BTO20_23110, BTO20_28100.
  Benzyl alcohol <=> Benzaldehyde. Benzyl alcohol + NAD+ <=> Benzaldehyde + NADH + H+ (R01763, EC 1.1.1.90). Catalysed by aryl-alcohol dehydrogenase: BTO20_25065.
  Ammonia <=> Hydroxylamine. Ammonia + Oxygen + Ubiquinol <=> Hydroxylamine + H2O + Ubiquinone (R00148, EC 1.14.99.39). Catalysed by methane/ammonia monooxygenase subunit B: BTO20_38260; methane/ammonia monooxygenase subunit C: BTO20_38250.
  Methane <=> Methanol. Methane + Hydroquinone + Oxygen <=> Methanol + Quinone + H2O (R09518, EC 1.14.18.3). Catalysed by methane monooxygenase subunit A: BTO20_38255; methane/ammonia monooxygenase subunit B: BTO20_38260; methane/ammonia monooxygenase subunit C: BTO20_38250.
  Acetaldehyde <=> Acetate. Acetaldehyde + NAD+ + H2O <=> Acetate + NADH + H+ (R00710, EC 1.2.1.3). Catalysed by aldehyde dehydrogenase (NAD+): BTO20_10710, BTO20_10765, BTO20_22835, BTO20_24130, BTO20_30810, BTO20_32230, BTO20_34820.
  Acetaldehyde <=> Acetate. Acetaldehyde + NADP+ + H2O <=> Acetate + NADPH + H+ (R00711, EC 1.2.1.-). Catalysed by aldehyde dehydrogenase: BTO20_04825, BTO20_27860.
  Glycolate <=> Glyoxylate. Glycolate + Oxygen <=> Glyoxylate + Hydrogen peroxide (R00475, EC 1.1.3.15). Catalysed by glycolate dehydrogenase FAD-linked subunit: BTO20_09315, BTO20_34905, BTO20_36475; glycolate dehydrogenase FAD-binding subunit: BTO20_36470; glycolate dehydrogenase iron-sulfur subunit: BTO20_36465.
  Glycolate <=> Glyoxylate. Glycolate + Acceptor <=> Glyoxylate + Reduced acceptor (R00476, EC 1.1.99.14). Catalysed by glycolate dehydrogenase FAD-linked subunit: BTO20_09315, BTO20_34905, BTO20_36475; glycolate dehydrogenase FAD-binding subunit: BTO20_36470; glycolate dehydrogenase iron-sulfur subunit: BTO20_36465.
  Glycolate <=> Glyoxylate. Glycolate + NAD+ <=> Glyoxylate + NADH + H+ (R00717, EC 1.1.1.26). Catalysed by glyoxylate reductase: BTO20_28710.
  Succinate + 2-Hydroxy-2,4-pentadienoate <=> 2-Hydroxy-6-oxonona-2,4-diene-1,9-dioate. 2-Hydroxy-2,4-pentadienoate + Succinate <=> 2-Hydroxy-6-oxonona-2,4-diene-1,9-dioate + H2O (R02603, EC 3.7.1.14). Catalysed by 2-hydroxy-6-oxonona-2,4-dienedioate hydrolase: BTO20_10350, BTO20_10645.
  Fumarate + Acetoacetate <=> 4-Fumarylacetoacetate. Acetoacetate + Fumarate <=> 4-Fumarylacetoacetate + H2O (R01364, EC 3.7.1.2). Catalysed by fumarylacetoacetase: BTO20_12720.
  (S)-Malate <=> Glyoxylate. (S)-Malate + CoA <=> Acetyl-CoA + H2O + Glyoxylate (R00472, EC 2.3.3.9). Catalysed by malate synthase: BTO20_15505.
  Phosphoenolpyruvate <=> Enolpyruvoyl-2-diphospho-5'-guanosine. Phosphoenolpyruvate + GTP <=> Enolpyruvoyl-2-diphospho-5'-guanosine + Diphosphate (R12646, EC 2.7.7.105). Catalysed by 2-phospho-L-lactate/phosphoenolpyruvate guanylyltransferase: BTO20_23385.
  Enolpyruvoyl-2-diphospho-5'-guanosine + 7,8-Didemethyl-8-hydroxy-5-deazariboflavin <=> Dehydro coenzyme F420-0. Enolpyruvoyl-2-diphospho-5'-guanosine + 7,8-Didemethyl-8-hydroxy-5-deazariboflavin <=> GMP + Dehydro coenzyme F420-0 (R12648, EC 2.7.8.28). Catalysed by LPPG:FO 2-phospho-L-lactate transferase: BTO20_26030.
  Dehydro coenzyme F420-0 <=> Coenzyme F420-0. Coenzyme F420-0 + FMN <=> Dehydro coenzyme F420-0 + Reduced FMN (R12720, EC 1.3.8.17). Catalysed by dehydro coenzyme F420 reductase / coenzyme F420-0:L-glutamate ligase / coenzyme F420-1:gamma-L-glutamate ligase: BTO20_26035.
  Pyruvate <=> Acetyl-CoA. Pyruvate + CoA + NAD+ <=> Acetyl-CoA + CO2 + NADH + H+ (R00209, EC 1.2.1.104). Catalysed by pyruvate dehydrogenase E1 component subunit alpha: BTO20_29350; pyruvate dehydrogenase E1 component subunit beta: BTO20_29345; pyruvate dehydrogenase E1 component: BTO20_13110, BTO20_33485; dihydrolipoyl dehydrogenase: BTO20_04860, BTO20_21765, BTO20_29355, BTO20_32585; pyruvate dehydrogenase E2 component (dihydrolipoyllysine-residue acetyltransferase): BTO20_21770, BTO20_29340.
  Pyruvate + Succinate semialdehyde <=> 2,4-Dihydroxyhept-2-enedioate. Succinate semialdehyde + Pyruvate <=> 2,4-Dihydroxyhept-2-enedioate (R01647, EC 4.1.2.52). Catalysed by 4-hydroxy-2-oxoheptanedioate aldolase: BTO20_21690, BTO20_22775.
  Succinate semialdehyde <=> Succinate. Succinate semialdehyde + NAD+ + H2O <=> Succinate + NADH + H+ (R00713, EC 1.2.1.16). Catalysed by succinate-semialdehyde dehydrogenase / glutarate-semialdehyde dehydrogenase: BTO20_01995, BTO20_02875, BTO20_24415, BTO20_28990, BTO20_31070, BTO20_33280, BTO20_37135.
  Succinate semialdehyde <=> Succinate. Succinate semialdehyde + NADP+ + H2O <=> Succinate + NADPH + H+ (R00714, EC 1.2.1.16, 1.2.1.79). Catalysed by succinate-semialdehyde dehydrogenase / glutarate-semialdehyde dehydrogenase: BTO20_01995, BTO20_02875, BTO20_24415, BTO20_28990, BTO20_31070, BTO20_33280, BTO20_37135.
  (S)-3-Hydroxybutanoyl-CoA <=> Acetoacetyl-CoA. (S)-3-Hydroxybutanoyl-CoA + NADP+ <=> Acetoacetyl-CoA + NADPH + H+ (R01976, EC 1.1.1.157). Catalysed by 3-hydroxybutyryl-CoA dehydrogenase: BTO20_04890, BTO20_27225.
  4-Methylcatechol <=> 3-Methyl-cis,cis-hexadienedioate. 4-Methylcatechol + Oxygen <=> 3-Methyl-cis,cis-hexadienedioate (R05299, EC 1.13.11.1). Catalysed by catechol 1,2-dioxygenase: BTO20_25620.
  Oxaloacetate <=> Phosphoenolpyruvate. GTP + Oxaloacetate <=> GDP + Phosphoenolpyruvate + CO2 (R00431, EC 4.1.1.32). Catalysed by phosphoenolpyruvate carboxykinase (GTP): BTO20_35120.
  Oxaloacetate <=> Phosphoenolpyruvate. ITP + Oxaloacetate <=> IDP + Phosphoenolpyruvate + CO2 (R00726, EC 4.1.1.32). Catalysed by phosphoenolpyruvate carboxykinase (GTP): BTO20_35120.
  Adipate semialdehyde <=> Adipate. Adipate semialdehyde + NADP+ + H2O <=> Adipate + NADPH + H+ (R05099, EC 1.2.1.4). Catalysed by NADP-dependent aldehyde dehydrogenase: BTO20_21660.
  Adipyl-CoA <=> 5-Carboxy-2-pentenoyl-CoA. Adipyl-CoA + FAD <=> 5-Carboxy-2-pentenoyl-CoA + FADH2 (R06943, EC 1.3.99.-). Catalysed by acyl-CoA dehydrogenase: BTO20_24260.
  L-Glutamate <=> L-Glutamine. 2 L-Glutamate + NADP+ <=> L-Glutamine + 2-Oxoglutarate + NADPH + H+ (R00114, EC 1.4.1.13). Catalysed by glutamate synthase (NADPH) large chain: BTO20_01965, BTO20_17775; glutamate synthase (NADPH) small chain: gltD.
  L-Glutamate <=> 2-Oxoglutarate. L-Glutamate + NAD+ + H2O <=> 2-Oxoglutarate + Ammonia + NADH + H+ (R00243, EC 1.4.1.2, 1.4.1.3). Catalysed by glutamate dehydrogenase (NAD(P)+): BTO20_02745, BTO20_32725, BTO20_33285; glutamate dehydrogenase: BTO20_11630.
  2-Oxoglutarate <=> Succinyl-CoA. 2-Oxoglutarate + CoA + NAD+ <=> Succinyl-CoA + CO2 + NADH + H+ (R08549, EC 1.2.1.105). Catalysed by dihydrolipoyl dehydrogenase: BTO20_04860, BTO20_21765, BTO20_29355, BTO20_32585; 2-oxoglutarate dehydrogenase E2 component (dihydrolipoamide succinyltransferase): BTO20_33490; multifunctional 2-oxoglutarate metabolism enzyme: BTO20_09245.
  L-Glutamate <=> 4-Aminobutanoate. L-Glutamate <=> 4-Aminobutanoate + CO2 (R00261, EC 4.1.1.15). Catalysed by glutamate decarboxylase: BTO20_27595.
  4-Aminobutanoate <=> Succinate semialdehyde. 4-Aminobutanoate + 2-Oxoglutarate <=> Succinate semialdehyde + L-Glutamate (R01648, EC 2.6.1.19). Catalysed by 4-aminobutyrate aminotransferase: BTO20_34680; 4-aminobutyrate aminotransferase / (S)-3-amino-2-methylpropionate transaminase / 5-aminovalerate transaminase: BTO20_08925, BTO20_19255, BTO20_33290.
  L-Glutamate <=> L-Glutamyl-tRNA(Glu). tRNA(Glu) + L-Glutamate + ATP <=> L-Glutamyl-tRNA(Glu) + Diphosphate + AMP (R05578, EC 6.1.1.17). Catalysed by glutamyl-tRNA synthetase: BTO20_02890, BTO20_23430.
  L-Glutamyl-tRNA(Glu) <=> (S)-4-Amino-5-oxopentanoate. L-Glutamyl-tRNA(Glu) + NADPH + H+ <=> (S)-4-Amino-5-oxopentanoate + tRNA(Glu) + NADP+ (R04109, EC 1.2.1.70). Catalysed by glutamyl-tRNA reductase: BTO20_05070.
  (S)-4-Amino-5-oxopentanoate <=> 5-Aminolevulinate. 5-Aminolevulinate <=> (S)-4-Amino-5-oxopentanoate (R02272, EC 5.4.3.8). Catalysed by glutamate-1-semialdehyde 2,1-aminomutase: BTO20_05225.
  5-Aminolevulinate <=> Porphobilinogen. 2 5-Aminolevulinate <=> Porphobilinogen + 2 H2O (R00036, EC 4.2.1.24). Catalysed by porphobilinogen synthase: BTO20_05085.
  Porphobilinogen <=> Hydroxymethylbilane. 4 Porphobilinogen + H2O <=> Hydroxymethylbilane + 4 Ammonia (R00084, EC 2.5.1.61). Catalysed by hydroxymethylbilane synthase: BTO20_05075.
  Hydroxymethylbilane <=> Uroporphyrinogen III. Hydroxymethylbilane <=> Uroporphyrinogen III + H2O (R03165, EC 4.2.1.75). Catalysed by uroporphyrinogen-III synthase: BTO20_34145, BTO20_34305; uroporphyrinogen III methyltransferase / synthase: BTO20_05080.
  Uroporphyrinogen III <=> Precorrin 2. 2 S-Adenosyl-L-methionine + Uroporphyrinogen III <=> 2 S-Adenosyl-L-homocysteine + Precorrin 2 (R03194, EC 2.1.1.107). Catalysed by uroporphyrin-III C-methyltransferase / precorrin-2 dehydrogenase / sirohydrochlorin ferrochelatase: BTO20_22560; uroporphyrinogen III methyltransferase / synthase: BTO20_05080.
  Precorrin 2 <=> Sirohydrochlorin. Precorrin 2 + NAD+ <=> Sirohydrochlorin + NADH + H+ (R03947, EC 1.3.1.76). Catalysed by uroporphyrin-III C-methyltransferase / precorrin-2 dehydrogenase / sirohydrochlorin ferrochelatase: BTO20_22560.
  Isocitrate <=> Glyoxylate. Isocitrate <=> Succinate + Glyoxylate (R00479, EC 4.1.3.1). Catalysed by isocitrate/methylisocitrate lyase: BTO20_04885, BTO20_15190.
  3-Phospho-D-glycerate <=> 3-Phosphonooxypyruvate. 3-Phospho-D-glycerate + NAD+ <=> 3-Phosphonooxypyruvate + NADH + H+ (R01513, EC 1.1.1.95). Catalysed by D-3-phosphoglycerate dehydrogenase / 2-oxoglutarate reductase: BTO20_23485.
  D-Fructose 6-phosphate <=> D-Erythrose 4-phosphate. D-Fructose 6-phosphate + Orthophosphate <=> Acetyl phosphate + D-Erythrose 4-phosphate + H2O (R00761, EC 4.1.2.22). Catalysed by xylulose-5-phosphate/fructose-6-phosphate phosphoketolase: BTO20_15655.
  D-Fructose 6-phosphate <=> D-Fructose 1,6-bisphosphate. Diphosphate + D-Fructose 6-phosphate <=> Orthophosphate + D-Fructose 1,6-bisphosphate (R00764, EC 2.7.1.90). Catalysed by ATP-dependent phosphofructokinase / diphosphate-dependent phosphofructokinase: BTO20_03420, BTO20_23555.
  D-Ribose 5-phosphate <=> 5-Phospho-alpha-D-ribose 1-diphosphate. ATP + D-Ribose 5-phosphate <=> AMP + 5-Phospho-alpha-D-ribose 1-diphosphate (R01049, EC 2.7.6.1). Catalysed by ribose-phosphate pyrophosphokinase: BTO20_07625.
  Hydrogen sulfide + O-Acetyl-L-serine <=> Acetate + L-Cysteine. O-Acetyl-L-serine + Hydrogen sulfide <=> L-Cysteine + Acetate (R00897, EC 2.5.1.47). Catalysed by cysteine synthase: BTO20_03595.
  L-Serine <=> 5,10-Methylenetetrahydromethanopterin. L-Serine + 5,6,7,8-Tetrahydromethanopterin <=> 5,10-Methylenetetrahydromethanopterin + Glycine + H2O (R09099, EC 2.1.2.1). Catalysed by glycine hydroxymethyltransferase: BTO20_08245, BTO20_27645, BTO20_32600.
  2-Phospho-D-glycerate <=> 3-Phospho-D-glycerate (R01518, EC 5.4.2.11). Catalysed by 2,3-bisphosphoglycerate-dependent phosphoglycerate mutase: BTO20_04995.
  alpha-D-Glucose 6-phosphate <=> beta-D-Fructose 6-phosphate (R02740, EC 5.3.1.9). Catalysed by glucose-6-phosphate isomerase: BTO20_28995.
  Toluate <=> cis-1,2-Dihydroxy-4-methylcyclohexa-3,5-diene-1-carboxylate. Toluate + Oxygen + NADPH + H+ <=> cis-1,2-Dihydroxy-4-methylcyclohexa-3,5-diene-1-carboxylate + NADP+ (R05291, EC 1.14.12.-). Catalysed by benzoate/toluate 1,2-dioxygenase subunit alpha: BTO20_25635; benzoate/toluate 1,2-dioxygenase subunit beta: BTO20_25640; benzoate/toluate 1,2-dioxygenase reductase component: BTO20_25645.
  Homogentisate <=> 4-Maleylacetoacetate. Homogentisate + Oxygen <=> 4-Maleylacetoacetate (R02519, EC 1.13.11.5). Catalysed by homogentisate 1,2-dioxygenase: BTO20_12715, BTO20_24865.
  Benzene-1,2,4-triol <=> 2-Maleylacetate. Benzene-1,2,4-triol + Oxygen <=> 2-Maleylacetate (R03891, EC 1.13.11.37). Catalysed by hydroxyquinol 1,2-dioxygenase: BTO20_24040.
  Benzene-1,2,4-triol <=> 3-Hydroxy-cis,cis-muconate. Benzene-1,2,4-triol + Oxygen <=> 3-Hydroxy-cis,cis-muconate (R04061, EC 1.13.11.37). Catalysed by hydroxyquinol 1,2-dioxygenase: BTO20_24040.
  2,5-Dihydroxybenzoate <=> Maleylpyruvate. 2,5-Dihydroxybenzoate + Oxygen <=> Maleylpyruvate (R02656, EC 1.13.11.4). Catalysed by gentisate 1,2-dioxygenase: BTO20_29035.
  Maleylpyruvate <=> 3-Fumarylpyruvate (R03868, EC 5.2.1.4). Catalysed by maleylpyruvate isomerase: BTO20_29045.
  3-Fumarylpyruvate <=> Fumarate + Pyruvate. 3-Fumarylpyruvate + H2O <=> Fumarate + Pyruvate (R01085, EC 3.7.1.20, 3.7.1.5). Catalysed by acylpyruvate hydrolase: BTO20_29040; fumarylpyruvate hydrolase: BTO20_01515.
  4-Hydroxybenzoate <=> Phenol. 4-Hydroxybenzoate <=> Phenol + CO2 (R01238, EC 4.1.1.61). Catalysed by vanillate/4-hydroxybenzoate decarboxylase subunit C: BTO20_30040; flavin prenyltransferase: BTO20_01350, BTO20_30045; vanillate/4-hydroxybenzoate decarboxylase subunit D: BTO20_30035.
  3,4-Dihydroxybenzoate <=> 3-Carboxy-cis,cis-muconate. 3,4-Dihydroxybenzoate + Oxygen <=> 3-Carboxy-cis,cis-muconate (R01631, EC 1.13.11.3). Catalysed by protocatechuate 3,4-dioxygenase, alpha subunit: BTO20_25560; protocatechuate 3,4-dioxygenase, beta subunit: BTO20_25555.
  Formate <=> CO2. Formate + NAD+ <=> H+ + CO2 + NADH (R00519, EC 1.17.1.9). Catalysed by formate dehydrogenase major subunit: BTO20_31555, BTO20_31560; formate dehydrogenase iron-sulfur subunit: BTO20_31550.
  3-Hydroxybenzoate <=> 2,5-Dihydroxybenzoate. 3-Hydroxybenzoate + Oxygen + NADH + H+ <=> 2,5-Dihydroxybenzoate + NAD+ + H2O (R02589, EC 1.14.13.24). Catalysed by 3-hydroxybenzoate 6-monooxygenase: BTO20_29025.
  Benzoate <=> (1R,6S)-1,6-Dihydroxycyclohexa-2,4-diene-1-carboxylate. Benzoate + NADPH + H+ + Oxygen <=> (1R,6S)-1,6-Dihydroxycyclohexa-2,4-diene-1-carboxylate + NADP+ (R05622, EC 1.14.12.10). Catalysed by benzoate/toluate 1,2-dioxygenase subunit alpha: BTO20_25635; benzoate/toluate 1,2-dioxygenase subunit beta: BTO20_25640; benzoate/toluate 1,2-dioxygenase reductase component: BTO20_25645.
  Formaldehyde <=> Formate. 2 Formaldehyde + H2O <=> Formate + Methanol (R00614, EC 1.2.98.1). Catalysed by formaldehyde dismutase / methanol dehydrogenase: BTO20_03135, BTO20_38200.
  S-(Hydroxymethyl)glutathione <=> S-Formylglutathione. S-(Hydroxymethyl)glutathione + NAD+ <=> S-Formylglutathione + NADH + H+ (R06983, EC 1.1.1.284). Catalysed by S-(hydroxymethyl)glutathione dehydrogenase / alcohol dehydrogenase: BTO20_30845, BTO20_35350.
  Methylamine <=> N-Methyl-L-glutamate. Methylamine + L-Glutamate <=> Ammonia + N-Methyl-L-glutamate (R01586, EC 2.1.1.21). Catalysed by methylamine---glutamate N-methyltransferase subunit A: BTO20_03250; methylamine---glutamate N-methyltransferase subunit B: BTO20_03255; methylamine---glutamate N-methyltransferase subunit C: BTO20_03260.
  D-Gluconic acid <=> 6-Phospho-D-gluconate. ATP + D-Gluconic acid <=> ADP + 6-Phospho-D-gluconate (R01737, EC 2.7.1.12). Catalysed by gluconokinase: BTO20_17600.
  L-Aspartate 4-semialdehyde <=> (2S,4S)-4-Hydroxy-2,3,4,5-tetrahydrodipicolinate. L-Aspartate 4-semialdehyde + Pyruvate <=> (2S,4S)-4-Hydroxy-2,3,4,5-tetrahydrodipicolinate + H2O (R10147, EC 4.3.3.7). Catalysed by 4-hydroxy-tetrahydrodipicolinate synthase: BTO20_22220, BTO20_28810, BTO20_33455.
  Ectoine <=> 5-Hydroxyectoine. Ectoine + 2-Oxoglutarate + Oxygen <=> 5-Hydroxyectoine + Succinate + CO2 (R08050, EC 1.14.11.55). Catalysed by ectoine hydroxylase: BTO20_14020.
  3-Hydroxypimeloyl-CoA <=> 3-Oxopimeloyl-CoA. 3-Hydroxypimeloyl-CoA + NAD+ <=> 3-Oxopimeloyl-CoA + NADH + H+ (R05305, EC 1.1.1.35). Catalysed by 3-hydroxyacyl-CoA dehydrogenase / enoyl-CoA hydratase / 3-hydroxybutyryl-CoA epimerase: BTO20_30100.
  3-Oxopimeloyl-CoA <=> Glutaryl-CoA. 3-Oxopimeloyl-CoA + CoA <=> Glutaryl-CoA + Acetyl-CoA (R05586, EC 2.3.1.16). Catalysed by acetyl-CoA acyltransferase: BTO20_08050, BTO20_08545, BTO20_10520, BTO20_18985.
  Dimethylamine <=> Methylamine. Dimethylamine + H2O + Electron-transferring flavoprotein <=> Methylamine + Formaldehyde + Reduced electron-transferring flavoprotein (R01588, EC 1.5.8.1). Catalysed by dimethylamine/trimethylamine dehydrogenase: BTO20_01230.
  Trimethylamine <=> Dimethylamine. Trimethylamine + H2O + Electron-transferring flavoprotein <=> Dimethylamine + Formaldehyde + Reduced electron-transferring flavoprotein (R02511, EC 1.5.8.2). Catalysed by dimethylamine/trimethylamine dehydrogenase: BTO20_01230.
  Urate <=> 5-Hydroxyisourate. Urate + Oxygen + H2O <=> 5-Hydroxyisourate + Hydrogen peroxide (R02106, EC 1.7.3.3). Catalysed by urate oxidase: BTO20_17345.
  5-Hydroxyisourate <=> 5-Hydroxy-2-oxo-4-ureido-2,5-dihydro-1H-imidazole-5-carboxylate. 5-Hydroxyisourate + H2O <=> 5-Hydroxy-2-oxo-4-ureido-2,5-dihydro-1H-imidazole-5-carboxylate (R06601, EC 3.5.2.17). Catalysed by 5-hydroxyisourate hydrolase: BTO20_17350.
  5-Hydroxy-2-oxo-4-ureido-2,5-dihydro-1H-imidazole-5-carboxylate <=> (S)-Allantoin. 5-Hydroxy-2-oxo-4-ureido-2,5-dihydro-1H-imidazole-5-carboxylate <=> (S)-Allantoin + CO2 (R06604, EC 4.1.1.97). Catalysed by 2-oxo-4-hydroxy-4-carboxy-5-ureidoimidazoline decarboxylase: BTO20_04030, BTO20_17355.
  (S)-Allantoin <=> Allantoate. (S)-Allantoin + H2O <=> Allantoate (R02425, EC 3.5.2.5). Catalysed by allantoinase: BTO20_17360.
  Allantoate <=> (S)-Ureidoglycolate + Urea. Allantoate + H2O <=> (S)-Ureidoglycolate + Urea (R02422, EC 3.5.3.4). Catalysed by allantoicase: BTO20_17365.
  Urea <=> HCO3- + Ammonia. Urea + 2 H2O <=> HCO3- + 2 Ammonia (R13420, EC 3.5.1.5). Catalysed by urease subunit alpha: BTO20_15570, BTO20_16915; urease subunit beta: BTO20_15565; urease subunit gamma: BTO20_15560; urease subunit gamma/beta: BTO20_16920.
  Ammonia <=> L-Glutamine. ATP + L-Glutamate + Ammonia <=> ADP + Orthophosphate + L-Glutamine (R00253, EC 6.3.1.2). Catalysed by glutamine synthetase: BTO20_00335, BTO20_03245, BTO20_13280, BTO20_13310, BTO20_16070, BTO20_22630, BTO20_34545, BTO20_34670.
  (S)-Allantoin <=> (R)(-)-Allantoin (R03925, EC 5.1.99.3). Catalysed by allantoin racemase: BTO20_17400.
  1,3,7-Trimethyluric acid <=> 3,6,8-Trimethylallantoin. 1,3,7-Trimethyluric acid + Oxygen + 2 H2O <=> 3,6,8-Trimethylallantoin + CO2 + Hydrogen peroxide (R07981, EC 1.7.3.3). Catalysed by urate oxidase: BTO20_17345.
  Acrylic acid <=> Propenoyl-CoA. Acetyl-CoA + Acrylic acid <=> Acetate + Propenoyl-CoA (R05509, EC 2.8.3.12). Catalysed by glutaconate CoA-transferase, subunit A: BTO20_26740; glutaconate CoA-transferase, subunit B: BTO20_26745.
  Acrylic acid <=> Acrylamide. Acrylic acid + Ammonia <=> Acrylamide + H2O (R05551, EC 3.5.1.4). Catalysed by amidase: BTO20_00320, BTO20_12430, BTO20_22895, BTO20_25125, BTO20_26885, amiE (BTO20_28080), BTO20_36110.
  3'-Phosphoadenylyl sulfate <=> Adenylyl sulfate. 3'-Phosphoadenylyl sulfate + H2O <=> Adenylyl sulfate + Orthophosphate (R00508, EC 3.1.3.7). Catalysed by 3'(2'), 5'-bisphosphate nucleotidase: BTO20_09595, BTO20_13845; bifunctional oligoribonuclease and PAP phosphatase NrnA: BTO20_22505.
  O-Succinyl-L-homoserine + Hydrogen sulfide <=> L-Homocysteine + Succinate (R01288, EC 2.5.1.48, 2.5.1.-). Catalysed by cystathionine gamma-synthase: BTO20_08170; O-succinylhomoserine sulfhydrylase: BTO20_32150.
  Hydrogen sulfide <=> Polysulfide. n Hydrogen sulfide + n Quinone <=> Polysulfide + n Hydroquinone (R10152, EC 1.8.5.4). Catalysed by sulfide:quinone oxidoreductase: BTO20_12300.
  3-Oxoadipate <=> 2-Maleylacetate. 3-Oxoadipate + NAD+ <=> 2-Maleylacetate + NADH + H+ (R02988, EC 1.3.1.32). Catalysed by maleylacetate reductase: BTO20_24035.
  3-Oxoadipate <=> 2-Maleylacetate. 3-Oxoadipate + NADP+ <=> 2-Maleylacetate + NADPH + H+ (R02989, EC 1.3.1.32). Catalysed by maleylacetate reductase: BTO20_24035.
  Methanethiol <=> Hydrogen sulfide. Methanethiol + Oxygen + H2O <=> Hydrogen sulfide + Formaldehyde + Hydrogen peroxide (R01851, EC 1.8.3.4). Catalysed by methanethiol oxidase: BTO20_00865.
  Methanethiol <=> Dimethyl sulfide. S-Adenosyl-L-methionine + Methanethiol <=> S-Adenosyl-L-homocysteine + Dimethyl sulfide (R11546, EC 2.1.1.334). Catalysed by methanethiol S-methyltransferase: BTO20_12690.
  Thiosulfate <=> Sulfite. Thiosulfate + Cyanide ion <=> Sulfite + Thiocyanate (R01931, EC 2.8.1.1). Catalysed by thiosulfate/3-mercaptopyruvate sulfurtransferase: BTO20_17715, BTO20_26180, BTO20_30525.
  D-Glucose 1-phosphate <=> UDP-glucose. UTP + D-Glucose 1-phosphate <=> Diphosphate + UDP-glucose (R00289, EC 2.7.7.9). Catalysed by UTP--glucose-1-phosphate uridylyltransferase: BTO20_07410.
  UDP-glucose <=> UDP-glucuronate. UDP-glucose + H2O + 2 NAD+ <=> UDP-glucuronate + 2 NADH + 2 H+ (R00286, EC 1.1.1.22). Catalysed by UDPglucose 6-dehydrogenase: BTO20_26415, BTO20_32830.
  O-Phospho-L-serine <=> L-Serine. O-Phospho-L-serine + H2O <=> L-Serine + Orthophosphate (R00582, EC 3.1.3.3). Catalysed by phosphoserine phosphatase: BTO20_23800.
  Ethanol <=> Acetaldehyde. Ethanol + NADP+ <=> Acetaldehyde + NADPH + H+ (R00746, EC 1.1.1.2). Catalysed by alcohol dehydrogenase (NADP+): BTO20_23820.
  Ethanol <=> Acetaldehyde. Ethanol + NAD+ <=> Acetaldehyde + NADH + H+ (R00754, EC 1.1.1.1). Catalysed by S-(hydroxymethyl)glutathione dehydrogenase / alcohol dehydrogenase: BTO20_30845, BTO20_35350; acetaldehyde dehydrogenase / alcohol dehydrogenase: BTO20_35020; alcohol dehydrogenase, propanol-preferring: BTO20_12475, BTO20_15635.
  D-Fructose 1-phosphate <=> Glycerone phosphate. D-Fructose 1-phosphate <=> Glycerone phosphate + D-Glyceraldehyde (R02568, EC 4.1.2.13). Catalysed by fructose-bisphosphate aldolase, class I: BTO20_16280; fructose-bisphosphate aldolase, class II: BTO20_03385, BTO20_32245.
  alpha-D-Glucose <=> beta-D-Glucose (R01602, EC 5.1.3.3). Catalysed by aldose 1-epimerase: BTO20_19380, BTO20_32455.
  beta-D-Glucose <=> beta-D-Glucose 6-phosphate. ATP + beta-D-Glucose <=> ADP + beta-D-Glucose 6-phosphate (R01600, EC 2.7.1.2). Catalysed by glucokinase: BTO20_07210.
  beta-D-Glucose <=> beta-D-Glucose 6-phosphate. Polyphosphate + beta-D-Glucose <=> Polyphosphate + beta-D-Glucose 6-phosphate (R02187, EC 2.7.1.63). Catalysed by polyphosphate glucokinase: BTO20_21340.
  alpha-D-Glucose <=> alpha-D-Glucose 6-phosphate. ATP + alpha-D-Glucose <=> ADP + alpha-D-Glucose 6-phosphate (R01786, EC 2.7.1.2). Catalysed by glucokinase: BTO20_07210.
  alpha-D-Glucose <=> alpha-D-Glucose 6-phosphate. Polyphosphate + alpha-D-Glucose <=> Polyphosphate + alpha-D-Glucose 6-phosphate (R02189, EC 2.7.1.63). Catalysed by polyphosphate glucokinase: BTO20_21340.
  D-Glucose 1-phosphate <=> alpha-D-Glucose 6-phosphate (R00959, EC 5.4.2.2). Catalysed by phosphoglucomutase: BTO20_24555.
  Butanal <=> Butanoyl-CoA. Butanal + CoA + NAD+ <=> Butanoyl-CoA + NADH + H+ (R01172, EC 1.2.1.10). Catalysed by acetaldehyde dehydrogenase / alcohol dehydrogenase: BTO20_35020; acetaldehyde dehydrogenase: BTO20_24360, BTO20_31195.
  myo-Inositol <=> 2,4,6/3,5-Pentahydroxycyclohexanone. myo-Inositol + NAD+ <=> 2,4,6/3,5-Pentahydroxycyclohexanone + NADH + H+ (R01183, EC 1.1.1.18). Catalysed by myo-inositol 2-dehydrogenase / D-chiro-inositol 1-dehydrogenase: BTO20_11765, BTO20_11830, BTO20_11850, BTO20_33410.
  2,4,6/3,5-Pentahydroxycyclohexanone <=> 3D-3,5/4-Trihydroxycyclohexane-1,2-dione. 2,4,6/3,5-Pentahydroxycyclohexanone <=> 3D-3,5/4-Trihydroxycyclohexane-1,2-dione + H2O (R02782, EC 4.2.1.44). Catalysed by inosose dehydratase: BTO20_11770, BTO20_11845.
  3D-3,5/4-Trihydroxycyclohexane-1,2-dione <=> 5-Deoxy-D-glucuronate. 3D-3,5/4-Trihydroxycyclohexane-1,2-dione + H2O <=> 5-Deoxy-D-glucuronate (R08603, EC 3.7.1.22). Catalysed by 3D-(3,5/4)-trihydroxycyclohexane-1,2-dione acylhydrolase (decyclizing): BTO20_11775.
  5-Deoxy-D-glucuronate <=> 2-Deoxy-5-keto-D-gluconic acid (R08503, EC 5.3.1.30). Catalysed by 5-deoxy-glucuronate isomerase: BTO20_11780.
  2-Deoxy-5-keto-D-gluconic acid <=> 2-Deoxy-5-keto-D-gluconic acid 6-phosphate. 2-Deoxy-5-keto-D-gluconic acid + ATP <=> 2-Deoxy-5-keto-D-gluconic acid 6-phosphate + ADP (R05661, EC 2.7.1.92). Catalysed by 5-dehydro-2-deoxygluconokinase: BTO20_11790.
  Benzoyl phosphate <=> Benzoate. Benzoyl phosphate + H2O <=> Benzoate + Orthophosphate (R01421, EC 3.6.1.7). Catalysed by acylphosphatase: BTO20_23240.
  Cholesterol <=> Cholest-4-en-3-one. Cholesterol + Oxygen <=> Cholest-4-en-3-one + Hydrogen peroxide (R01459, EC 1.1.3.6). Catalysed by cholesterol oxidase: BTO20_03120, BTO20_27430, BTO20_31495.
  Cholest-4-en-3-one <=> Delta4-Dafachronic acid. Cholest-4-en-3-one + 6 Reduced ferredoxin + 6 H+ + 3 Oxygen <=> Delta4-Dafachronic acid + 6 Oxidized ferredoxin + 4 H2O (R11357, EC 1.14.15.29). Catalysed by cholest-4-en-3-one 26-monooxygenase: BTO20_16195, BTO20_30765, BTO20_31395.
  Delta4-Dafachronic acid <=> (25S)-3-Oxocholest-4-en-26-oyl-CoA. ATP + Delta4-Dafachronic acid + CoA <=> AMP + Diphosphate + (25S)-3-Oxocholest-4-en-26-oyl-CoA (R10770, EC 6.2.1.42). Catalysed by 3-oxocholest-4-en-26-oate---CoA ligase: BTO20_15255, BTO20_24115, BTO20_24170, BTO20_31085.
  (25S)-3-Oxocholest-4-en-26-oyl-CoA <=> 3-Oxocholest-4,24-dien-26-oyl-CoA. (25S)-3-Oxocholest-4-en-26-oyl-CoA + Acceptor <=> 3-Oxocholest-4,24-dien-26-oyl-CoA + Reduced acceptor (R13463, EC 1.3.99.-). Catalysed by 3-oxocholest-4-en-26-oyl-CoA dehydrogenase alpha subunit: BTO20_31045; 3-oxocholest-4-en-26-oyl-CoA dehydrogenase beta subunit: BTO20_31050.
  Cholest-4-en-3-one <=> (25R)-3-Oxocholest-4-en-26-oate. Cholest-4-en-3-one + 6 Reduced [2Fe-2S] ferredoxin + 3 Oxygen <=> (25R)-3-Oxocholest-4-en-26-oate + 6 Oxidized [2Fe-2S] ferredoxin + 4 H2O (R11361, EC 1.14.15.28). Catalysed by cholest-4-en-3-one 26-monooxygenase: BTO20_31100.
  (25R)-3-Oxocholest-4-en-26-oate <=> (25R)-3-Oxocholest-4-en-26-oyl-CoA. (25R)-3-Oxocholest-4-en-26-oate + ATP + CoA <=> (25R)-3-Oxocholest-4-en-26-oyl-CoA + AMP + Diphosphate (R13461, EC 6.2.1.42). Catalysed by 3-oxocholest-4-en-26-oate---CoA ligase: BTO20_15255, BTO20_24115, BTO20_24170, BTO20_31085.
  Pyridoxine <=> Pyridoxal. Pyridoxine + NADP+ <=> Pyridoxal + NADPH + H+ (R01708, EC 1.1.1.65). Catalysed by pyridoxine 4-dehydrogenase: BTO20_03205, BTO20_24275.
  Pyridoxamine <=> Pyridoxal. Pyridoxamine + H2O + Oxygen <=> Pyridoxal + Ammonia + Hydrogen peroxide (R01710, EC 1.4.3.5). Catalysed by pyridoxamine 5'-phosphate oxidase: BTO20_29685.
  Pyridoxine <=> Pyridoxal. Pyridoxine + Oxygen <=> Pyridoxal + Hydrogen peroxide (R01711, EC 1.4.3.5). Catalysed by pyridoxamine 5'-phosphate oxidase: BTO20_29685.
  L-Homoserine <=> O-Phospho-L-homoserine. ATP + L-Homoserine <=> ADP + O-Phospho-L-homoserine (R01771, EC 2.7.1.39). Catalysed by homoserine kinase: BTO20_09800.
  O-Phospho-L-homoserine <=> L-Threonine. O-Phospho-L-homoserine + H2O <=> L-Threonine + Orthophosphate (R01466, EC 4.2.3.1). Catalysed by threonine synthase: BTO20_09795.
  L-Threonine <=> Glycine. L-Threonine <=> Glycine + Acetaldehyde (R00751, EC 4.1.2.48). Catalysed by threonine aldolase: BTO20_16530.
  L-Homoserine <=> L-Aspartate 4-semialdehyde. L-Homoserine + NAD+ <=> L-Aspartate 4-semialdehyde + NADH + H+ (R01773, EC 1.1.1.3). Catalysed by homoserine dehydrogenase: BTO20_09790.
  L-Homoserine <=> L-Aspartate 4-semialdehyde. L-Homoserine + NADP+ <=> L-Aspartate 4-semialdehyde + NADPH + H+ (R01775, EC 1.1.1.3). Catalysed by homoserine dehydrogenase: BTO20_09790.
  L-Homoserine <=> O-Succinyl-L-homoserine. Succinyl-CoA + L-Homoserine <=> CoA + O-Succinyl-L-homoserine (R01777, EC 2.3.1.46). Catalysed by homoserine O-acetyltransferase/O-succinyltransferase: BTO20_05415, BTO20_27095.
  Androstenedione <=> Androsta-1,4-diene-3,17-dione. Androstenedione + Acceptor <=> Androsta-1,4-diene-3,17-dione + Reduced acceptor (R09884, EC 1.3.99.4). Catalysed by 3-oxosteroid 1-dehydrogenase: BTO20_10365, BTO20_26120, BTO20_31205.
  Androsta-1,4-diene-3,17-dione <=> 9alpha-Hydroxyandrosta-1,4-diene-3,17-dione. Androsta-1,4-diene-3,17-dione + 2 Reduced ferredoxin + 2 H+ + Oxygen <=> 9alpha-Hydroxyandrosta-1,4-diene-3,17-dione + 2 Oxidized ferredoxin + H2O (R09860, EC 1.14.15.30). Catalysed by 3-ketosteroid 9alpha-monooxygenase subunit A: BTO20_24105, BTO20_26115, BTO20_31150, BTO20_33265; 3-ketosteroid 9alpha-monooxygenase subunit B: BTO20_04370.
  3-Hydroxy-9,10-secoandrosta-1,3,5(10)-triene-9,17-dione <=> 3,4-Dihydroxy-9,10-secoandrosta-1,3,5(10)-triene-9,17-dione. 3-Hydroxy-9,10-secoandrosta-1,3,5(10)-triene-9,17-dione + Reduced FMN + Oxygen <=> 3,4-Dihydroxy-9,10-secoandrosta-1,3,5(10)-triene-9,17-dione + FMN + H2O (R09819, EC 1.14.14.12). Catalysed by 3-hydroxy-9,10-secoandrosta-1,3,5(10)-triene-9,17-dione monooxygenase: BTO20_04375, BTO20_21815, BTO20_21825, BTO20_21830, BTO20_24850.
